One subsystem of Model Exported from COBRA Toolbox (emilpaulitz/PCM), a genome-scale metabolic model of Arabidopsis thaliana: 6 reactions and 7 genes.

1. L-aspartate:oxygen oxidoreductase, EC 1.4.3.16
   O2, oxygen + Aspartate -> Hydrogen peroxide + iminoaspartate  (chloroplast)
   Genes: LOC109828988
   Rhea 25876, 25877; KEGG R00481; MetaNetX MNXR198894

2. Quinolinate synthase, EC 2.5.1.72
   Dihydroxyacetone phosphate + iminoaspartate -> 2 H2O, water + Orthophosphate + H+, proton + quinolinate  (chloroplast)
   Rhea 25888, 25889; KEGG R04292; MetaNetX MNXR195550

3. deamido-NAD+:L-glutamine amido-ligase (AMP-forming), EC 6.3.5.1
   H2O, water + Adenosine 5-triphosphate + Glutamine + Deamino-NAD+ -> Nicotinamide adenine dinucleotide + Diphosphate, Pyrophosphate + Adenosine 5-monophosphate + Glutamate + H+, proton  (chloroplast)
   Genes: Potri.003G143700 or Potri.001G087400
   Rhea 24384, 24385; KEGG R00257; MetaNetX MNXR190938
   Note: Evidence and GPR from Uniprot or BRENDA

4. quinolinic acid phosphoribosyltransferase, EC 2.4.2.19
   2 H+, proton + 5-Phosphoribosyl 1-pyrophosphate + quinolinate -> CO2, carbon dioxide + Diphosphate, Pyrophosphate + Nicotinic acid ribonucleotide  (chloroplast)
   Genes: LOC109849572
   Rhea 12733, 12734; KEGG R03348; MetaNetX MNXR188515

5. ATP:nicotinamide-nucleotide adenylyltransferase, EC 2.7.7.1, 2.7.7.18
   Adenosine 5-triphosphate + H+, proton + Nicotinic acid ribonucleotide -> Diphosphate, Pyrophosphate + Deamino-NAD+  (chloroplast)
   Genes: Potri.005G032300 or Potri.013G021900 or Potri.T047200
   Rhea 22860, 22861; KEGG R03005; MetaNetX MNXR188513
   Note: Evidence and GPR from Uniprot or BRENDA

6. deamido-NAD+:ammonia ligase (AMP-forming), EC 6.3.1.5, 6.3.5.1
   Adenosine 5-triphosphate + Ammonia + Deamino-NAD+ -> Nicotinamide adenine dinucleotide + Diphosphate, Pyrophosphate + Adenosine 5-monophosphate + H+, proton  (chloroplast)
   Genes: unknown gene
   Rhea 21188, 21189; KEGG R00189; MetaNetX MNXR188487
   Note: Evidence and GPR from Uniprot or BRENDA

Genes: LOC109828988, LOC109849572, Potri.003G143700, Potri.001G087400, Potri.005G032300, Potri.013G021900, Potri.T047200

Subsystem: MetaCyc:NAD de novo biosynthesis I